Organism: Homo sapiens
Category: Metabolic

## Steps
1. NADH + Dihydroxyacetone phosphate + Hydrogen Ion => NAD + Glycerol 3-phosphate; enzyme: Glycerol-3-phosphate dehydrogenase [NAD(+)], cytoplasmic (GPD1)
2. Octanoyl-CoA + Glycerol 3-phosphate => Coenzyme A + LPA(8:0/0:0); enzyme: Glycerol-3-phosphate acyltransferase 1, mitochondrial (GPAM)
3. LPA(8:0/0:0) + Tridecanoyl-CoA => Coenzyme A + PA(8:0/13:0); enzyme: 1-acyl-sn-glycerol-3-phosphate acyltransferase alpha (AGPAT1)
4. Water + PA(8:0/13:0) => DG(8:0/13:0/0:0) + Phosphate; enzyme: Phosphatidate phosphatase LPIN1 (LPIN1)
5. DG(8:0/13:0/0:0) + Anteisoheneicosanoyl-CoA => Coenzyme A + TG(8:0/13:0/a-21:0); enzyme: Diacylglycerol O-acyltransferase 1 (DGAT1)

## Linked pathways
Glycolysis via Dihydroxyacetone phosphate

## Proteins
Glycerol-3-phosphate acyltransferase 1, mitochondrial (GPAM, Q9HCL2); Glycerol-3-phosphate dehydrogenase [NAD(+)], cytoplasmic (GPD1, P21695); 1-acyl-sn-glycerol-3-phosphate acyltransferase alpha (AGPAT1, Q99943); Diacylglycerol O-acyltransferase 1 (DGAT1, O75907); Phosphatidate phosphatase LPIN1 (LPIN1, Q14693)

## Metabolites
Anteisoheneicosanoyl-CoA; Coenzyme A; DG(8:0/13:0/0:0); Dihydroxyacetone phosphate; Glycerol 3-phosphate; Hydrogen Ion; LPA(8:0/0:0); NAD; NADH; Octanoyl-CoA; PA(8:0/13:0); Phosphate; TG(8:0/13:0/a-21:0); Tridecanoyl-CoA; Water

## Summary
A triglyceride (TG, triacylglycerol, TAG, or triacylglyceride) is an ester derived from glycerol and three fatty acids. Triglycerides are the main constituents of body fat in humans and other animals, as well as vegetable fat. They are also present in the blood to enable the bidirectional transference of adipose fat and blood glucose from the liver, and are a major component of human skin oils. (Wikipedia) De novo biosynthesis of triglycerides is also known as the phosphatidic acid pathway, and it is mainly associated with the liver and adipose tissue. All membrane-localized enzymes are coloured dark green in the image. First, dihydroxyacetone phosphate (or glycerone phosphate) from glycolysis is used by the cytosolic enzyme glycerol-3-phosphate dehydrogenase [NAD(+)] to synthesize sn-glycerol 3-phosphate. Second, the mitochondrial outer membrane enzyme glycerol-3-phosphate acyltransferase esterifies an acyl-group to the sn-1 position of sn-glycerol 3-phosphate to form 1-acyl-sn-glycerol 3-phosphate (lysophosphatidic acid or LPA). The next three steps are localized to the endoplasmic reticulum membrane. The enzyme 1-acyl-sn-glycerol-3-phosphate acyltransferase converts LPA into phosphatidic acid (1,2-diacyl-sn-glycerol 3-phosphate) by esterifying an acyl-group to the sn-2 position of the glycerol backbone. Next, magnesium-dependent phosphatidate phosphatase catalyzes the conversion of phosphatidic acid into diacylglycerol. Last, the enzyme diacylglycerol O-acyltransferase synthesizes triacylglycerol from diacylglycerol and a fatty acyl-CoA.

## References
PMID 18238778, PMID 21873652, PMID 16214399, PMID 8944226, PMID 24549054, PMID 7772607, PMID 14702039, PMID 17974005

Pathway: De Novo Triacylglycerol Biosynthesis TG(8:0/13:0/a-21:0) (SMP0037188, PW038091)